Transport reactions in Homo sapiens (part 8 of 21)
Subsystem of blankName (saracardoso/Metabolic_Models), a genome-scale metabolic model of Homo sapiens. It holds 4034 reactions and 586 genes.

- 4-aminobutyrate [cytosol] + ATP [cytosol] + H2O [cytosol] -> 4-aminobutyrate [extracellular] + ADP [cytosol] + H+ [cytosol] + Pi [cytosol]. GABA Secretion via Secretory Vesicle (ATP Driven), encoded by SLC32A1. PMID 12750892, 15383652. Closed in the default model.
- 4-aminobutyrate [extracellular] + H+ [extracellular] -> 4-aminobutyrate [cytosol] + H+ [cytosol]. MAR08354, encoded by SLC36A1. Closed in the default model.
- 4-aminobutyrate [extracellular] + chloride [extracellular] + 2 Na+ [extracellular] -> 4-aminobutyrate [cytosol] + chloride [cytosol] + 2 Na+ [cytosol]. MAR09613, encoded by SLC6A13 or SLC6A11 or SLC6A1. Closed in the default model.
- 4-aminobutyrate [extracellular] + chloride [extracellular] + Na+ [extracellular] -> 4-aminobutyrate [cytosol] + chloride [cytosol] + Na+ [cytosol]. GABA Transport by Bgt, encoded by SLC6A12. Closed in the default model.
- chloride [extracellular] + choline [extracellular] + Na+ [extracellular] -> chloride [cytosol] + choline [cytosol] + Na+ [cytosol]. MAR09620, encoded by SLC5A7. Closed in the default model.
- choline [cytosol] <-> choline [extracellular]. MAR04954, encoded by SLC44A1 or SLC22A2 or SLC44A2 or SLC44A5 or SLC44A3 or SLC22A1 or SLC22A5 or SLC44A4. PMID 16636297, 18632827, 8707261.
- choline [extracellular] + Na+ [extracellular] -> choline [cytosol] + Na+ [cytosol]. MAR07734, encoded by SLC5A7. Closed in the default model.
- choline [cytosol] -> choline [mitochondria]. MAR08657, no gene assigned. Closed in the default model.
- choline [cytosol] -> choline [nucleus]. MAR08361, no gene assigned. Closed in the default model.
- choline [cytosol] -> choline [Golgi apparatus]. MAR08524, no gene assigned. Closed in the default model.
- choline [cytosol] -> choline [endoplasmic reticulum]. MAR08526, no gene assigned. Closed in the default model.
- 2 chloride [extracellular] + H2O [cytosol] -> 2 chloride [cytosol] + H2O [extracellular]. Chloride Transport via Hydroxide Antiport (2:1) (EC 2.7.3.2), encoded by SLC26A6. PMID 12759755. Closed in the default model.
- chloride [extracellular] + Na+ [extracellular] + taurine [extracellular] -> chloride [cytosol] + Na+ [cytosol] + taurine [cytosol]. Neurotransmitter:Sodium Symporter (Nss) Tcdb:2.A.22.3.3 (EC 2.3.1.86), encoded by SLC6A6. PMID 12719981. Closed in the default model.
- taurine [cytosol] -> taurine [peroxisome]. MAR04986, encoded by SLC6A6. Closed in the default model.
- Na+ [cytosol] + taurine [cytosol] -> Na+ [peroxisome] + taurine [peroxisome]. MAR05452, encoded by SLC6A6. Closed in the default model.
- taurine [cytosol] -> taurine [extracellular]. Secretion of Taurine, no gene assigned. PMID 14992263.
- 2 Na+ [extracellular] + taurine [extracellular] -> 2 Na+ [cytosol] + taurine [cytosol]. MAR05451, encoded by SLC6A6. Closed in the default model.
- H+ [extracellular] + taurine [extracellular] -> H+ [cytosol] + taurine [cytosol]. Transport of Taurine by Pat1, encoded by SLC36A1. PMID 19074966, 18195088, 18400692, 15345686, 17123464, 11416204. Closed in the default model.
- chloride [extracellular] + 2 Na+ [extracellular] + guanidinoacetate [extracellular] -> chloride [cytosol] + guanidinoacetate [cytosol] + 2 Na+ [cytosol]. Transport of Guanidinoacetic Acid, no gene assigned. Closed in the default model.
- guanidinoacetate [extracellular] <-> guanidinoacetate [cytosol]. Transport of Guanidinoacetic Acid, no gene assigned.
- chloride [extracellular] + 2 Na+ [extracellular] + 3-ureidopropionate [extracellular] -> 3-ureidopropionate [cytosol] + chloride [cytosol] + 2 Na+ [cytosol]. Transport of 3-Ureidopropionate, no gene assigned. Closed in the default model.
- chloride [extracellular] + L-carnitine [extracellular] + 2 Na+ [extracellular] -> chloride [cytosol] + L-carnitine [cytosol] + 2 Na+ [cytosol]. Carnitine Transport by Atb0, encoded by SLC6A14. Closed in the default model.
- L-carnitine [cytosol] <-> L-carnitine [extracellular]. MAR08676, encoded by SLC22A4 or SLC22A5.
- L-carnitine [extracellular] + Na+ [extracellular] -> L-carnitine [cytosol] + Na+ [cytosol]. MAR08677, encoded by SLC22A16 or SLC22A15 or SLC22A5. Closed in the default model.
- butyryl-CoA [mitochondria] + L-carnitine [cytosol] <-> butyryl-CoA [cytosol] + L-carnitine [mitochondria]. MAR00158, encoded by ELOVL5 or AGPAT4 or PNPLA3 or TAFAZZIN or LPCAT3 or LPGAT1 or MBOAT7 or ESCO1 or MBOAT2 or EGFR or OXSM or AGPAT3 or SLC33A1 or ELOVL6 or ESCO2 or LPCAT4 or HYAL3 or ELOVL2. PMID 14598172, 6361812, 8132483.
- butyryl-CoA [cytosol] -> butyryl-CoA [mitochondria]. MAR00157, no gene assigned. Closed in the default model.
- L-carnitine [mitochondria] + palmitolate [cytosol] -> L-carnitine [cytosol] + palmitolate [mitochondria]. Transport of Hexadecenoate (N-C16:1) via Carnitine Antiport, Mitochondrial (EC 2.7.1.91), no gene assigned. PMID 22041191. Closed in the default model.
- L-carnitine [cytosol] -> L-carnitine [mitochondria]. MAR02590, encoded by SLC25A20 or SLC22A5. PMID 10460205, 1296165, 16288981, 17466261, 2199597, 6219439, 6361812, 8353366. Closed in the default model.
- L-carnitine [cytosol] <-> L-carnitine [peroxisome]. MAR03026, encoded by SLC22A5. PMID 10460205, 1296165, 16288981, 17466261, 2199597, 6219439, 6361812, 8353366.
- L-carnitine [cytosol] + L-palmitoylcarnitine [peroxisome] <-> L-carnitine [peroxisome] + L-palmitoylcarnitine [cytosol]. Facilitated Diffusion, no gene assigned. PMID 14598172, 1735445, 18406340, 1988962, 2351134, 2355017, 6361812, 7892212, 8132483.
- butyryl-CoA + L-carnitine <-> CoA + O-butanoylcarnitine in the peroxisome. Esterification of Butyrylcoa to Butyrylcarnitine for Transport, encoded by CROT. PMID 11356164, 15492013.
- O-butanoylcarnitine [peroxisome] <-> O-butanoylcarnitine [cytosol]. Transport of Bytyrylcarnitine from Peroxisomes, encoded by SLC25A20. PMID 11257506.
- O-butanoylcarnitine [cytosol] -> O-butanoylcarnitine [mitochondria]. Transport of Bytyrylcarnitine into Mitochondrial Matrix, encoded by SLC25A20. PMID 11257506. Closed in the default model.
- O-butanoylcarnitine [extracellular] <-> O-butanoylcarnitine [cytosol]. Transport of Butyryl Carnitine, no gene assigned.
- hexanoyl-CoA + L-carnitine -> CoA + Hexanoyl Carnitine in the peroxisome. Esterification of Of Hexanoylcoa for Transport into Cytosol, encoded by CROT. PMID 15492013. Closed in the default model.
- Hexanoyl Carnitine [peroxisome] -> Hexanoyl Carnitine [cytosol]. Transport of Hexanoylcarnitine into Cytosol, encoded by SLC25A20. PMID 11257506. Closed in the default model.
- Hexanoyl Carnitine [extracellular] <-> Hexanoyl Carnitine [cytosol]. Transport of Hexanoyl Carnitine, no gene assigned.
- L-palmitoylcarnitine [cytosol] + Na+ [cytosol] -> Na+ [extracellular] + L-palmitoylcarnitine [extracellular]. Transport of L-Palmitoylcarnitine, encoded by SLC22A5. Closed in the default model.
- L-palmitoylcarnitine [extracellular] <-> L-palmitoylcarnitine [cytosol]. Transport of L-Palmitoylcarnitine, no gene assigned.
- L-carnitine [cytosol] -> L-carnitine [endoplasmic reticulum]. MAR02777, encoded by SLC22A5. PMID 10460205, 1296165, 16288981, 17466261, 2199597, 6219439, 6361812, 8353366. Closed in the default model.
- arachidonate [cytosol] + L-carnitine [endoplasmic reticulum] <-> arachidonate [endoplasmic reticulum] + L-carnitine [cytosol]. Utilized Transport, no gene assigned. PMID 17466261.
- arachidonate [cytosol] <-> arachidonate [endoplasmic reticulum]. Intracellular Transport, no gene assigned.
- H+ [extracellular] + L-carnitine [cytosol] -> H+ [cytosol] + L-carnitine [extracellular]. L-Carnitine Outward Transport (H+ Antiport), encoded by SLC22A4. PMID 12883891. Closed in the default model.
- L-carnitine [extracellular] + palmitolate [cytosol] -> L-carnitine [cytosol] + palmitolate [extracellular]. Transport of Hexadecenoate (N-C16:1) via Carnitine Antiport (EC 2.7.8.27), no gene assigned. PMID 22041191. Closed in the default model.
- L-carnitine [cytosol] + linoleic-carnitine [peroxisome] -> L-carnitine [peroxisome] + linoleic-carnitine [cytosol]. Facilitated Diffusion, no gene assigned. PMID 14598172, 1735445, 18406340, 1988962, 2351134, 2355017, 6361812, 7892212, 8132483.
- linoleic-carnitine [cytosol] + Na+ [cytosol] <-> Na+ [extracellular] + linoleic-carnitine [extracellular]. Transport of Linoleyl Carnitine, Sodium Symport (EC 3.1.1.4), no gene assigned.
- linoleic-carnitine [extracellular] -> linoleic-carnitine [cytosol]. Transport of Linoleyl Carnitine, no gene assigned. Closed in the default model.
- linoleic-carnitine [cytosol] -> linoleic-carnitine [extracellular]. Transport of Linoleyl Carnitine, Diffusion, no gene assigned. Closed in the default model.
- L-carnitine [cytosol] + arachidonyl-carnitine [peroxisome] -> arachidonyl-carnitine [cytosol] + L-carnitine [peroxisome]. Facilitated Diffusion, no gene assigned. PMID 14598172, 1735445, 18406340, 1988962, 2351134, 2355017, 6361812, 7892212, 8132483.
- L-carnitine [endoplasmic reticulum] + palmitate [cytosol] <-> L-carnitine [cytosol] + palmitate [endoplasmic reticulum]. Utilized Transport, no gene assigned. PMID 17466261.
- L-carnitine [endoplasmic reticulum] + linoleate [cytosol] <-> L-carnitine [cytosol] + linoleate [endoplasmic reticulum]. Utilized Transport, no gene assigned. PMID 17466261.
- gamma-linolenate [endoplasmic reticulum] + L-carnitine [cytosol] -> gamma-linolenate [cytosol] + L-carnitine [endoplasmic reticulum]. Utilized Transport, no gene assigned. PMID 17466261. Closed in the default model.
- ATP [cytosol] + gamma-linolenate [cytosol] + H2O [cytosol] -> ADP [cytosol] + gamma-linolenate [extracellular] + H+ [cytosol] + Pi [cytosol]. MAR00403, encoded by ABCA1. PMID 16858612.
- 0.0001 (10Z)-heptadecenoic acid + 0.0023 (11Z,14Z)-eicosadienoic acid + 0.0003 (11Z,14Z,17Z)-eicosatrienoic acid + 0.0002 (13Z)-eicosenoic acid + 0.003 (13Z)-octadecenoic acid + 0.0001 (13Z,16Z)-docosadienoic acid + 0.0001 (4Z,7Z,10Z,13Z,16Z)-DPA + 0.0001 (6Z,9Z)-octadecadienoic acid + 0.0001 (6Z,9Z,12Z,15Z,18Z)-TPA + 0.0001 (6Z,9Z,12Z,15Z,18Z,21Z)-THA + 0.0001 (7Z)-octadecenoic acid + 0.0004 (7Z)-tetradecenoic acid + 0.0023 (9E)-tetradecenoic acid + 0.0001 (9Z,12Z,15Z,18Z)-TTA + 0.0001 (9Z,12Z,15Z,18Z,21Z)-TPA + 0.0001 10,13,16,19-docosatetraenoic acid + 0.0001 10,13,16-docosatriynoic acid + 0.0001 12,15,18,21-tetracosatetraenoic acid + 0.0001 13,16,19-docosatrienoic acid + 0.0045 7-palmitoleic acid + 0.0002 8,11-eicosadienoic acid + 0.001 9-eicosenoic acid + 0.0037 9-heptadecylenic acid + 0.0008 adrenic acid + 0.0051 arachidonate + 0.0002 behenic acid + 0.0001 cerotic acid + 0.0001 cis-cetoleic acid + 0.0002 cis-erucic acid + 0.0046 cis-gondoic acid + 0.0204 cis-vaccenic acid + 0.0012 DHA + 0.0021 dihomo-gamma-linolenate + 0.0009 DPA + 0.0009 eicosanoate + 0.0001 elaidate + 0.0009 EPA + 0.0005 gamma-linolenate + 0.0001 henicosanoic acid + 0.0061 lauric acid + 0.0001 lignocerate + 0.1573 linoleate + 0.0073 linolenate + 0.0001 margaric acid + 0.0001 mead acid + 0.035 myristic acid + 0.0001 nervonic acid + 0.0001 nonadecylic acid + 0.383 oleate + 0.0004 omega-3-arachidonic acid + 0.2478 palmitate + 0.0395 palmitolate + 0.0039 pentadecylic acid + 0.0001 physeteric acid + 0.0613 stearate + 0.0001 stearidonic acid + 0.0001 tricosanoic acid + 0.0001 tridecylic acid + 0.0001 ximenic acid -> NEFA blood pool out in the extracellular. MAR00016, no gene assigned. Closed in the default model.
- gamma-linolenate [extracellular] -> gamma-linolenate [cytosol]. MAR00400, encoded by SLC27A6 or FABP3 or SLC27A1 or CD36 or SLC27A3 or FABP2 or FABP1 or FABP7 or FABP5 or SLC27A4 or FABP6 or FABP4 or FABP12 or FABP9. PMID 12883891, 12856180, 11023036, 1554704, 18021224, 4553030, 793184, 8725559, 8781017, 12739169. Closed in the default model.
- L-carnitine [endoplasmic reticulum] + oleate [cytosol] -> L-carnitine [cytosol] + oleate [endoplasmic reticulum]. Utilized Transport, no gene assigned. PMID 17466261. Closed in the default model.
- L-carnitine [cytosol] + linolenate [endoplasmic reticulum] -> L-carnitine [endoplasmic reticulum] + linolenate [cytosol]. Utilized Transport, no gene assigned. PMID 17466261. Closed in the default model.
- L-carnitine [endoplasmic reticulum] + stearidonic acid [cytosol] -> L-carnitine [cytosol] + stearidonic acid [endoplasmic reticulum]. Utilized Transport, no gene assigned. PMID 17466261. Closed in the default model.
- dihomo-gamma-linolenate [endoplasmic reticulum] + L-carnitine [cytosol] -> dihomo-gamma-linolenate [cytosol] + L-carnitine [endoplasmic reticulum]. Utilized Transport, no gene assigned. PMID 17466261. Closed in the default model.
- ATP [cytosol] + dihomo-gamma-linolenate [cytosol] + H2O [cytosol] -> ADP [cytosol] + dihomo-gamma-linolenate [extracellular] + H+ [cytosol] + Pi [cytosol]. MAR00407, encoded by ABCA1. PMID 16858612. Closed in the default model.
- dihomo-gamma-linolenate [extracellular] -> dihomo-gamma-linolenate [cytosol]. MAR00404, encoded by SLC27A6 or FABP3 or SLC27A1 or CD36 or SLC27A3 or FABP2 or FABP1 or FABP7 or FABP5 or SLC27A4 or FABP6 or FABP4 or FABP12 or FABP9. PMID 12856180, 12883891, 11023036, 1554704, 18021224, 4553030, 793184, 8725559, 8781017, 12739169.
- L-carnitine [endoplasmic reticulum] + palmitolate [cytosol] -> L-carnitine [cytosol] + palmitolate [endoplasmic reticulum]. Utilized Transport, no gene assigned. PMID 17466261. Closed in the default model.
- ATP [cytosol] + H2O [cytosol] + linolenate [cytosol] -> ADP [cytosol] + H+ [cytosol] + linolenate [extracellular] + Pi [cytosol]. MAR00351, encoded by ABCA1. PMID 16858612. Closed in the default model.
- linolenate [extracellular] -> linolenate [cytosol]. MAR00348, encoded by SLC27A6 or FABP3 or SLC27A1 or CD36 or SLC27A3 or FABP2 or FABP1 or FABP7 or FABP5 or SLC27A4 or FABP6 or FABP4 or FABP12 or FABP9. PMID 12883891, 12856180, 11023036, 1554704, 18021224, 4553030, 793184, 8725559, 8781017, 12739169.
- palmitate [endoplasmic reticulum] -> palmitate [cytosol]. Palmitate Er Export, no gene assigned. Closed in the default model.
- ATP [cytosol] + H2O [cytosol] + palmitate [cytosol] -> ADP [cytosol] + H+ [cytosol] + palmitate [extracellular] + Pi [cytosol]. MAR00224, encoded by ABCA1. PMID 16858612. Closed in the default model.
- palmitate [extracellular] -> palmitate [cytosol]. MAR00216, encoded by SLC27A6 or FABP3 or SLC27A1 or CD36 or SLC27A3 or FABP2 or FABP1 or FABP7 or FABP5 or SLC27A4 or FABP6 or FABP4 or FABP12 or FABP9. PMID 12883891, 12856180, 11023036, 1554704, 18021224, 4553030, 793184, 8725559, 8781017, 12739169. Closed in the default model.
- ATP [cytosol] + H2O [cytosol] + palmitate [cytosol] -> ADP [cytosol] + H+ [cytosol] + palmitate [peroxisome] + Pi [cytosol]. ATP-Binding Cassette (ABC) Tcdb:3.A.1.203.3, encoded by ABCD1. PMID 18619829. Closed in the default model.
- palmitate [peroxisome] -> palmitate [cytosol]. MAR09678, no gene assigned. Closed in the default model.
- Na+ [extracellular] + palmitate [extracellular] -> Na+ [cytosol] + palmitate [cytosol]. MAR08939 (EC 6.2.1.-), encoded by SLC27A6 or SLC27A1 or SLC27A3 or SLC27A4. Closed in the default model.
- ATP [cytosol] + CoA [cytosol] + palmitate [extracellular] -> AMP [cytosol] + palmitoyl-CoA [cytosol] + PPi [cytosol]. Transport of Hexadecanoate, encoded by SLC27A4. PMID 10518211, 20086080, 12856180, 26635907. Closed in the default model.
- ATP [cytosol] + H2O [cytosol] + palmitoyl-CoA [cytosol] -> ADP [cytosol] + H+ [cytosol] + palmitoyl-CoA [peroxisome] + Pi [cytosol]. MAR03011, encoded by IDH3G or PDZD4 or ABCD1 or SLC6A8 or PNCK or DUSP9 or SSR4 or SRPK3 or BCAP31 or PLXNB3 or L1CAM. PMID 18619829. Closed in the default model.
- palmitoyl-CoA [cytosol] -> palmitoyl-CoA [peroxisome]. Fatty Acid Intracellular Transport, no gene assigned. Closed in the default model.
- 2 palmitoyl-CoA [cytosol] -> 2 palmitoyl-CoA [endoplasmic reticulum]. Transport of Palmitoyl Coenzyme A, encoded by FABP1. PMID 9555061, 18511927, 9054409, 9082452, 19019918. Closed in the default model.
- palmitolate [extracellular] -> palmitolate [cytosol]. MAR00225, encoded by SLC27A6 or FABP3 or SLC27A1 or CD36 or SLC27A3 or FABP2 or FABP1 or FABP7 or FABP5 or SLC27A4 or FABP6 or FABP4 or FABP12 or FABP9. PMID 12856180, 12883891, 11023036, 1554704, 18021224, 4553030, 793184, 8725559, 8781017, 12739169. Closed in the default model.
- ATP [cytosol] + H2O [cytosol] + palmitolate [cytosol] -> ADP [cytosol] + H+ [cytosol] + palmitolate [extracellular] + Pi [cytosol]. MAR00231, encoded by ABCA1. PMID 16858612.
- prostaglandin F1alpha [cytosol] -> prostaglandin F1alpha [extracellular]. MAR06270, encoded by SLC22A10. PMID 12883891, 12856180, 11023036, 1554704, 18021224, 4553030, 793184, 8725559, 8781017, 12739169. Closed in the default model.
- glutathionyl-leukotriene C4 [cytosol] + HCO3- [cytosol] + prostaglandin F1alpha [extracellular] -> glutathionyl-leukotriene C4 [extracellular] + HCO3- [extracellular] + prostaglandin F1alpha [cytosol]. MAR06196, encoded by SLCO1B1. PMID 14579113, 11076396. Closed in the default model.
- HCO3- [cytosol] + prostaglandin F1alpha [extracellular] + S-glutathionyl-2-4-dinitrobenzene [cytosol] -> HCO3- [extracellular] + prostaglandin F1alpha [cytosol] + S-glutathionyl-2-4-dinitrobenzene [extracellular]. MAR06197, encoded by SLCO1B1. PMID 14579113, 11076396. Closed in the default model.
- HCO3- [cytosol] + prostaglandin F1alpha [extracellular] + S-glutathionyl-ethacrynic acid [cytosol] -> HCO3- [extracellular] + prostaglandin F1alpha [cytosol] + S-glutathionyl-ethacrynic acid [extracellular]. MAR06198, encoded by SLCO1B1. PMID 14579113, 11076396. Closed in the default model.
- prostaglandin D2 [cytosol] <-> prostaglandin D2 [endoplasmic reticulum]. MAR01331, no gene assigned.
- prostaglandin B2 [cytosol] -> prostaglandin B2 [extracellular]. MAR06262, encoded by SLC22A10. PMID 12883891, 12856180, 11023036, 1554704, 18021224, 4553030, 793184, 8725559, 8781017, 12739169. Closed in the default model.
- glutathionyl-leukotriene C4 [cytosol] + HCO3- [cytosol] + prostaglandin B2 [extracellular] -> glutathionyl-leukotriene C4 [extracellular] + HCO3- [extracellular] + prostaglandin B2 [cytosol]. MAR06172, encoded by SLCO1B1. PMID 14579113, 11076396. Closed in the default model.
- HCO3- [cytosol] + prostaglandin B2 [extracellular] + S-glutathionyl-2-4-dinitrobenzene [cytosol] -> HCO3- [extracellular] + prostaglandin B2 [cytosol] + S-glutathionyl-2-4-dinitrobenzene [extracellular]. MAR06173, encoded by SLCO1B1. PMID 14579113, 11076396. Closed in the default model.
- HCO3- [cytosol] + prostaglandin B2 [extracellular] + S-glutathionyl-ethacrynic acid [cytosol] -> HCO3- [extracellular] + prostaglandin B2 [cytosol] + S-glutathionyl-ethacrynic acid [extracellular]. MAR06174, encoded by SLCO1B1. PMID 14579113, 11076396. Closed in the default model.
- leukotriene F4 [cytosol] -> leukotriene F4 [extracellular]. MAR06256, encoded by SLC22A10. PMID 12883891, 12856180, 11023036, 1554704, 18021224, 4553030, 793184, 8725559, 8781017, 12739169. Closed in the default model.
- glutathionyl-leukotriene C4 [cytosol] + HCO3- [cytosol] + leukotriene F4 [extracellular] -> glutathionyl-leukotriene C4 [extracellular] + HCO3- [extracellular] + leukotriene F4 [cytosol]. MAR06157, encoded by SLCO1B1. PMID 14579113, 11076396. Closed in the default model.
- HCO3- [cytosol] + leukotriene F4 [extracellular] + S-glutathionyl-2-4-dinitrobenzene [cytosol] -> HCO3- [extracellular] + leukotriene F4 [cytosol] + S-glutathionyl-2-4-dinitrobenzene [extracellular]. MAR06158, encoded by SLCO1B1. PMID 14579113, 11076396. Closed in the default model.
- HCO3- [cytosol] + leukotriene F4 [extracellular] + S-glutathionyl-ethacrynic acid [cytosol] -> HCO3- [extracellular] + leukotriene F4 [cytosol] + S-glutathionyl-ethacrynic acid [extracellular]. MAR06159, encoded by SLCO1B1. PMID 14579113, 11076396. Closed in the default model.
- leukotriene B4 [cytosol] -> leukotriene B4 [extracellular]. MAR06255, encoded by SLC22A10. PMID 12883891, 12856180, 11023036, 1554704, 18021224, 4553030, 793184, 8725559, 8781017, 12739169. Closed in the default model.
- glutathionyl-leukotriene C4 [cytosol] + HCO3- [cytosol] + leukotriene B4 [extracellular] -> glutathionyl-leukotriene C4 [extracellular] + HCO3- [extracellular] + leukotriene B4 [cytosol]. MAR06151, encoded by SLCO1B1. PMID 14579113, 11076396. Closed in the default model.
- leukotriene B4 [cytosol] <-> leukotriene B4 [peroxisome]. MAR01104, no gene assigned.
- leukotriene B4 [cytosol] <-> leukotriene B4 [endoplasmic reticulum]. MAR08915, no gene assigned.
- HCO3- [cytosol] + leukotriene B4 [extracellular] + S-glutathionyl-2-4-dinitrobenzene [cytosol] -> HCO3- [extracellular] + leukotriene B4 [cytosol] + S-glutathionyl-2-4-dinitrobenzene [extracellular]. MAR06152, encoded by SLCO1B1. PMID 14579113, 11076396. Closed in the default model.
- HCO3- [cytosol] + leukotriene B4 [extracellular] + S-glutathionyl-ethacrynic acid [cytosol] -> HCO3- [extracellular] + leukotriene B4 [cytosol] + S-glutathionyl-ethacrynic acid [extracellular]. MAR06153, encoded by SLCO1B1. PMID 14579113, 11076396. Closed in the default model.
- dehydroepiandrosterone sulfate [extracellular] + HCO3- [cytosol] + S-glutathionyl-2-4-dinitrobenzene [cytosol] -> dehydroepiandrosterone sulfate [cytosol] + HCO3- [extracellular] + S-glutathionyl-2-4-dinitrobenzene [extracellular]. MAR06134, encoded by SLCO1B1. PMID 14579113, 11076396. Closed in the default model.
- dehydroepiandrosterone sulfate [extracellular] -> dehydroepiandrosterone sulfate [cytosol]. MAR06249, encoded by ABCC11 or SLCO2B1. PMID 12883891, 12856180, 11023036, 1554704, 18021224, 4553030, 793184, 8725559, 8781017, 12739169. Closed in the default model.
- dehydroepiandrosterone sulfate [extracellular] + HCO3- [cytosol] -> dehydroepiandrosterone sulfate [cytosol] + HCO3- [extracellular]. MAR08847, encoded by SLCO1A2 or SLCO1B3 or SLCO1B1 or SLCO2B1. Closed in the default model.
- ATP [cytosol] + H2O [cytosol] + lithocholate [cytosol] -> ADP [cytosol] + H+ [cytosol] + lithocholate [extracellular] + Pi [cytosol]. Transport of Lithocholate, Active Transport (EC 6.3.2.11), encoded by ABCB11 or ABCC3 or ABCC11. PMID 19498215. Closed in the default model.
- lithocholate [cytosol] + Na+ [cytosol] <-> lithocholate [extracellular] + Na+ [extracellular]. Transport of Lithocholate, Sodium Symport, encoded by SLC10A1. PMID 19498215.
- bilirubin-monoglucuronoside [extracellular] + HCO3- [cytosol] -> bilirubin-monoglucuronoside [cytosol] + HCO3- [extracellular]. MAR08632, encoded by SLCO1B3 or SLCO1B1. Closed in the default model.
- ATP [cytosol] + glutathionyl-leukotriene C4 [cytosol] + H2O [cytosol] -> ADP [cytosol] + glutathionyl-leukotriene C4 [extracellular] + H+ [cytosol] + Pi [cytosol]. MAR05443, encoded by ABCC5. Closed in the default model.
- bilirubin [extracellular] + glutathionyl-leukotriene C4 [cytosol] + HCO3- [cytosol] -> bilirubin [cytosol] + glutathionyl-leukotriene C4 [extracellular] + HCO3- [extracellular]. MAR06108, encoded by SLCO1A2 and SLCO1B3. PMID 14579113, 11076396. Closed in the default model.
- arachidonate [extracellular] + glutathionyl-leukotriene C4 [cytosol] + HCO3- [cytosol] -> arachidonate [cytosol] + glutathionyl-leukotriene C4 [extracellular] + HCO3- [extracellular]. MAR06123, encoded by SLCO1B1. PMID 14579113, 11076396. Closed in the default model.
- arachidonate [cytosol] + ATP [cytosol] + H2O [cytosol] -> ADP [cytosol] + arachidonate [extracellular] + H+ [cytosol] + Pi [cytosol]. MAR00411, encoded by ABCA1. PMID 16858612. Closed in the default model.
- arachidonate [extracellular] -> arachidonate [cytosol]. MAR00408, encoded by SLC27A6 or FABP3 or SLC27A1 or CD36 or SLC27A3 or FABP2 or FABP1 or FABP7 or FABP5 or SLC27A4 or FABP6 or FABP4 or FABP12 or FABP9. PMID 12883891, 12856180, 11023036, 1554704, 18021224, 4553030, 793184, 8725559, 8781017, 12739169.
- arachidonate [cytosol] <-> arachidonate [nucleus]. MAR00984, no gene assigned.
- arachidonate [cytosol] + ATP [cytosol] + H2O [cytosol] -> ADP [cytosol] + arachidonate [peroxisome] + H+ [cytosol] + Pi [cytosol]. ATP-Binding Cassette (ABC) Tcdb:3.A.1.203.3, encoded by ABCD1. PMID 18619829.
- arachidonate [extracellular] + HCO3- [cytosol] + S-glutathionyl-2-4-dinitrobenzene [cytosol] -> arachidonate [cytosol] + HCO3- [extracellular] + S-glutathionyl-2-4-dinitrobenzene [extracellular]. MAR06124, encoded by SLCO1B1. PMID 14579113, 11076396. Closed in the default model.
- arachidonate [extracellular] + HCO3- [cytosol] + S-glutathionyl-ethacrynic acid [cytosol] -> arachidonate [cytosol] + HCO3- [extracellular] + S-glutathionyl-ethacrynic acid [extracellular]. MAR06125, encoded by SLCO1B1. PMID 14579113, 11076396. Closed in the default model.
- arachidonate [extracellular] + GSH [cytosol] + HCO3- [cytosol] -> arachidonate [cytosol] + GSH [extracellular] + HCO3- [extracellular]. MAR06218, encoded by SLCO2A1. PMID 11076394, 11076396, 14579113. Closed in the default model.
- arachidonate [extracellular] + Na+ [extracellular] -> arachidonate [cytosol] + Na+ [cytosol]. MAR08943 (EC 6.2.1.-), encoded by SLC27A6 or SLC27A1 or SLC27A3 or SLC27A4. Closed in the default model.
- arachidonate [extracellular] + ATP [cytosol] + CoA [cytosol] -> AMP [cytosol] + arachidonyl-CoA [cytosol] + PPi [cytosol]. Arachidonate (N-C18:1) Transport by FATP, encoded by SLC27A1 or SLC27A4. Closed in the default model.
- arachidonyl-CoA [cytosol] + ATP [cytosol] + H2O [cytosol] -> ADP [cytosol] + arachidonyl-CoA [peroxisome] + H+ [cytosol] + Pi [cytosol]. MAR03014, encoded by IDH3G or PDZD4 or ABCD1 or SLC6A8 or PNCK or DUSP9 or SSR4 or SRPK3 or BCAP31 or PLXNB3 or L1CAM. PMID 18619829. Closed in the default model.
- arachidonyl-CoA [cytosol] -> arachidonyl-CoA [peroxisome]. Fatty Acid Intracellular Transport (EC 2.3.1.21), no gene assigned. Closed in the default model.
- estrone 3-sulfate [extracellular] + glutathionyl-leukotriene C4 [cytosol] + HCO3- [cytosol] -> estrone 3-sulfate [cytosol] + glutathionyl-leukotriene C4 [extracellular] + HCO3- [extracellular]. MAR06130, encoded by SLCO1B1. PMID 14579113, 11076396. Closed in the default model.
- estrone 3-sulfate [cytosol] <-> estrone 3-sulfate [endoplasmic reticulum]. MAR07944, no gene assigned.
- ATP [cytosol] + estrone 3-sulfate [cytosol] + H2O [cytosol] -> ADP [cytosol] + estrone 3-sulfate [extracellular] + H+ [cytosol] + Pi [cytosol]. Estrone-Sulphate Transport by ABCa11, encoded by ABCC11. Closed in the default model.
- estrone 3-sulfate [extracellular] + HCO3- [cytosol] -> estrone 3-sulfate [cytosol] + HCO3- [extracellular]. MAR06129, encoded by SLCO1A2 or SLCO4A1 or SLCO1B3 or SLCO1B1 or SLCO2B1 or SLCO1C1 or SLCO3A1. Closed in the default model.
- estrone 3-sulfate [extracellular] + HCO3- [cytosol] + S-glutathionyl-2-4-dinitrobenzene [cytosol] -> estrone 3-sulfate [cytosol] + HCO3- [extracellular] + S-glutathionyl-2-4-dinitrobenzene [extracellular]. MAR06131, encoded by SLCO1B1. PMID 14579113, 11076396. Closed in the default model.
- estrone 3-sulfate [extracellular] + HCO3- [cytosol] + S-glutathionyl-ethacrynic acid [cytosol] -> estrone 3-sulfate [cytosol] + HCO3- [extracellular] + S-glutathionyl-ethacrynic acid [extracellular]. MAR06132, encoded by SLCO1B1. PMID 14579113, 11076396. Closed in the default model.
- estrone 3-sulfate [extracellular] -> estrone 3-sulfate [cytosol]. MAR06248, encoded by SLCO2B1. PMID 12883891, 12856180, 11023036, 1554704, 18021224, 4553030, 793184, 8725559, 8781017, 12739169.
- estrone 3-sulfate [extracellular] + 2 Na+ [extracellular] -> estrone 3-sulfate [cytosol] + 2 Na+ [cytosol]. MAR07946, encoded by SLC10A1 or SLC10A2. Closed in the default model.
- ATP [cytosol] + estrone 3-sulfate [extracellular] + H2O [cytosol] -> ADP [cytosol] + estrone 3-sulfate [cytosol] + H+ [cytosol] + Pi [cytosol]. Estrone-Sulphate Transport by ABCa8, encoded by ABCA8. Closed in the default model.
- glutathionyl-leukotriene C4 [cytosol] + HCO3- [cytosol] + LTD4 [extracellular] -> glutathionyl-leukotriene C4 [extracellular] + HCO3- [extracellular] + LTD4 [cytosol]. MAR06139, encoded by SLCO1B1. PMID 14579113, 11076396. Closed in the default model.
- LTD4 [cytosol] -> LTD4 [extracellular]. MAR06251, no gene assigned. PMID 12883891, 12856180, 11023036, 1554704, 18021224, 4553030, 793184, 8725559, 8781017, 12739169. Closed in the default model.
- HCO3- [cytosol] + LTD4 [extracellular] + S-glutathionyl-2-4-dinitrobenzene [cytosol] -> HCO3- [extracellular] + LTD4 [cytosol] + S-glutathionyl-2-4-dinitrobenzene [extracellular]. MAR06140, encoded by SLCO1B1. PMID 14579113, 11076396. Closed in the default model.
- LTD4 [cytosol] -> LTD4 [endoplasmic reticulum]. MAR08553, no gene assigned. Closed in the default model.
- HCO3- [cytosol] + LTD4 [extracellular] + S-glutathionyl-ethacrynic acid [cytosol] -> HCO3- [extracellular] + LTD4 [cytosol] + S-glutathionyl-ethacrynic acid [extracellular]. MAR06141, encoded by SLCO1B1. PMID 14579113, 11076396. Closed in the default model.
- glutathionyl-leukotriene C4 [cytosol] + HCO3- [cytosol] + leukotriene A4 [extracellular] -> glutathionyl-leukotriene C4 [extracellular] + HCO3- [extracellular] + leukotriene A4 [cytosol]. MAR06148, encoded by SLCO1B1. PMID 14579113, 11076396. Closed in the default model.
- leukotriene A4 [cytosol] -> leukotriene A4 [extracellular]. MAR06254, encoded by SLC22A10. PMID 12883891, 12856180, 11023036, 1554704, 18021224, 4553030, 793184, 8725559, 8781017, 12739169. Closed in the default model.
- HCO3- [cytosol] + leukotriene A4 [extracellular] + S-glutathionyl-2-4-dinitrobenzene [cytosol] -> HCO3- [extracellular] + leukotriene A4 [cytosol] + S-glutathionyl-2-4-dinitrobenzene [extracellular]. MAR06149, encoded by SLCO1B1. PMID 14579113, 11076396. Closed in the default model.
- leukotriene A4 [cytosol] <-> leukotriene A4 [nucleus]. MAR01094, no gene assigned.
- leukotriene A4 [cytosol] -> leukotriene A4 [endoplasmic reticulum]. MAR08914, no gene assigned. Closed in the default model.
- HCO3- [cytosol] + leukotriene A4 [extracellular] + S-glutathionyl-ethacrynic acid [cytosol] -> HCO3- [extracellular] + leukotriene A4 [cytosol] + S-glutathionyl-ethacrynic acid [extracellular]. MAR06150, encoded by SLCO1B1. PMID 14579113, 11076396. Closed in the default model.
- GSH [cytosol] + HCO3- [cytosol] + leukotriene A4 [extracellular] -> GSH [extracellular] + HCO3- [extracellular] + leukotriene A4 [cytosol]. MAR06221, encoded by SLCO2A1. PMID 11076394, 11076396, 14579113. Closed in the default model.
- glutathionyl-leukotriene C4 [cytosol] + HCO3- [cytosol] + prostaglandin A1 [extracellular] -> glutathionyl-leukotriene C4 [extracellular] + HCO3- [extracellular] + prostaglandin A1 [cytosol]. MAR06163, encoded by SLCO1B1. PMID 14579113, 11076396. Closed in the default model.
- prostaglandin A1 [cytosol] <-> prostaglandin A1 [extracellular]. MAR06259, encoded by SLC22A10. PMID 12883891, 12856180, 11023036, 1554704, 18021224, 4553030, 793184, 8725559, 8781017, 12739169.
- HCO3- [cytosol] + prostaglandin A1 [extracellular] + S-glutathionyl-2-4-dinitrobenzene [cytosol] -> HCO3- [extracellular] + prostaglandin A1 [cytosol] + S-glutathionyl-2-4-dinitrobenzene [extracellular]. MAR06164, encoded by SLCO1B1. PMID 14579113, 11076396. Closed in the default model.
- HCO3- [cytosol] + prostaglandin A1 [extracellular] + S-glutathionyl-ethacrynic acid [cytosol] -> HCO3- [extracellular] + prostaglandin A1 [cytosol] + S-glutathionyl-ethacrynic acid [extracellular]. MAR06165, encoded by SLCO1B1. PMID 14579113, 11076396. Closed in the default model.
- GSH [cytosol] + HCO3- [cytosol] + prostaglandin A1 [extracellular] -> GSH [extracellular] + HCO3- [extracellular] + prostaglandin A1 [cytosol]. MAR06224, encoded by SLCO2A1. PMID 11076394, 11076396, 14579113. Closed in the default model.
- glutathionyl-leukotriene C4 [cytosol] + HCO3- [cytosol] + prostaglandin B1 [extracellular] -> glutathionyl-leukotriene C4 [extracellular] + HCO3- [extracellular] + prostaglandin B1 [cytosol]. MAR06169, encoded by SLCO1B1. PMID 14579113, 11076396. Closed in the default model.
- prostaglandin B1 [cytosol] -> prostaglandin B1 [extracellular]. MAR06261, encoded by SLC22A10. PMID 12883891, 12856180, 11023036, 1554704, 18021224, 4553030, 793184, 8725559, 8781017, 12739169. Closed in the default model.
- HCO3- [cytosol] + prostaglandin B1 [extracellular] + S-glutathionyl-2-4-dinitrobenzene [cytosol] -> HCO3- [extracellular] + prostaglandin B1 [cytosol] + S-glutathionyl-2-4-dinitrobenzene [extracellular]. MAR06170, encoded by SLCO1B1. PMID 14579113, 11076396. Closed in the default model.
- HCO3- [cytosol] + prostaglandin B1 [extracellular] + S-glutathionyl-ethacrynic acid [cytosol] -> HCO3- [extracellular] + prostaglandin B1 [cytosol] + S-glutathionyl-ethacrynic acid [extracellular]. MAR06171, encoded by SLCO1B1. PMID 14579113, 11076396. Closed in the default model.
- GSH [cytosol] + HCO3- [cytosol] + prostaglandin B1 [extracellular] -> GSH [extracellular] + HCO3- [extracellular] + prostaglandin B1 [cytosol]. MAR06226, encoded by SLCO2A1. PMID 11076394, 11076396, 14579113. Closed in the default model.
- glutathionyl-leukotriene C4 [cytosol] + HCO3- [cytosol] + prostaglandin C1 [extracellular] -> glutathionyl-leukotriene C4 [extracellular] + HCO3- [extracellular] + prostaglandin C1 [cytosol]. MAR06175, encoded by SLCO1B1. PMID 14579113, 11076396. Closed in the default model.
- prostaglandin C1 [cytosol] -> prostaglandin C1 [extracellular]. MAR06263, encoded by SLC22A10. PMID 12883891, 12856180, 11023036, 1554704, 18021224, 4553030, 793184, 8725559, 8781017, 12739169. Closed in the default model.
- HCO3- [cytosol] + prostaglandin C1 [extracellular] + S-glutathionyl-2-4-dinitrobenzene [cytosol] -> HCO3- [extracellular] + prostaglandin C1 [cytosol] + S-glutathionyl-2-4-dinitrobenzene [extracellular]. MAR06176, encoded by SLCO1B1. PMID 14579113, 11076396. Closed in the default model.
- HCO3- [cytosol] + prostaglandin C1 [extracellular] + S-glutathionyl-ethacrynic acid [cytosol] -> HCO3- [extracellular] + prostaglandin C1 [cytosol] + S-glutathionyl-ethacrynic acid [extracellular]. MAR06177, encoded by SLCO1B1. PMID 14579113, 11076396. Closed in the default model.
- GSH [cytosol] + HCO3- [cytosol] + prostaglandin C1 [extracellular] -> GSH [extracellular] + HCO3- [extracellular] + prostaglandin C1 [cytosol]. MAR06228, encoded by SLCO2A1. PMID 11076394, 11076396, 14579113. Closed in the default model.
- glutathionyl-leukotriene C4 [cytosol] + HCO3- [cytosol] + prostaglandin C2 [extracellular] -> glutathionyl-leukotriene C4 [extracellular] + HCO3- [extracellular] + prostaglandin C2 [cytosol]. MAR06178, encoded by SLCO1B1. PMID 14579113, 11076396. Closed in the default model.
- prostaglandin C2 [cytosol] -> prostaglandin C2 [extracellular]. MAR06264, encoded by SLC22A10. PMID 12883891, 12856180, 11023036, 1554704, 18021224, 4553030, 793184, 8725559, 8781017, 12739169. Closed in the default model.
- HCO3- [cytosol] + prostaglandin C2 [extracellular] + S-glutathionyl-2-4-dinitrobenzene [cytosol] -> HCO3- [extracellular] + prostaglandin C2 [cytosol] + S-glutathionyl-2-4-dinitrobenzene [extracellular]. MAR06179, encoded by SLCO1B1. PMID 14579113, 11076396. Closed in the default model.
- HCO3- [cytosol] + prostaglandin C2 [extracellular] + S-glutathionyl-ethacrynic acid [cytosol] -> HCO3- [extracellular] + prostaglandin C2 [cytosol] + S-glutathionyl-ethacrynic acid [extracellular]. MAR06180, encoded by SLCO1B1. PMID 14579113, 11076396. Closed in the default model.
- GSH [cytosol] + HCO3- [cytosol] + prostaglandin C2 [extracellular] -> GSH [extracellular] + HCO3- [extracellular] + prostaglandin C2 [cytosol]. MAR06229, encoded by SLCO2A1. PMID 11076394, 11076396, 14579113. Closed in the default model.
- glutathionyl-leukotriene C4 [cytosol] + HCO3- [cytosol] + prostaglandin D1 [extracellular] -> glutathionyl-leukotriene C4 [extracellular] + HCO3- [extracellular] + prostaglandin D1 [cytosol]. MAR06181, encoded by SLCO1B1. PMID 14579113, 11076396. Closed in the default model.
- prostaglandin D1 [cytosol] -> prostaglandin D1 [extracellular]. MAR06265, encoded by SLC22A10. PMID 12883891, 12856180, 11023036, 1554704, 18021224, 4553030, 793184, 8725559, 8781017, 12739169. Closed in the default model.
- HCO3- [cytosol] + prostaglandin D1 [extracellular] + S-glutathionyl-2-4-dinitrobenzene [cytosol] -> HCO3- [extracellular] + prostaglandin D1 [cytosol] + S-glutathionyl-2-4-dinitrobenzene [extracellular]. MAR06182, encoded by SLCO1B1. PMID 14579113, 11076396. Closed in the default model.
- HCO3- [cytosol] + prostaglandin D1 [extracellular] + S-glutathionyl-ethacrynic acid [cytosol] -> HCO3- [extracellular] + prostaglandin D1 [cytosol] + S-glutathionyl-ethacrynic acid [extracellular]. MAR06183, encoded by SLCO1B1. PMID 14579113, 11076396. Closed in the default model.
- GSH [cytosol] + HCO3- [cytosol] + prostaglandin D1 [extracellular] -> GSH [extracellular] + HCO3- [extracellular] + prostaglandin D1 [cytosol]. MAR06230, encoded by SLCO2A1. PMID 11076394, 11076396, 14579113. Closed in the default model.
- glutathionyl-leukotriene C4 [cytosol] + HCO3- [cytosol] + prostaglandin D2 [extracellular] -> glutathionyl-leukotriene C4 [extracellular] + HCO3- [extracellular] + prostaglandin D2 [cytosol]. MAR06184, encoded by SLCO1B1. PMID 14579113, 11076396. Closed in the default model.